Cholesterol metabolism in Enterococcus faecium HM1071
Subsystem of AGORA2 Enterococcus faecium HM1071, a genome-scale metabolic model of Enterococcus faecium HM1071, version 2.01. It holds 4 reactions and 4 genes.

1. Dimethylallyltranstransferase (DMATT), EC 2.5.1.1
   Dimethylallyl diphosphate + Isopentenyl diphosphate → Geranyl diphosphate + Diphosphate  (cytosol)
   Genes: unknown genes and SIC_RS12915 and unknown gene
   Rhea 22411; KEGG R01658; MetaNetX MNXR97512

2. Geranyltranstransferase (GRTT), EC 2.5.1.10
   Geranyl diphosphate + Isopentenyl diphosphate → Farnesyl diphosphate + Diphosphate  (cytosol)
   Genes: unknown genes and SIC_RS12915 and unknown gene
   Rhea 19364; KEGG R02003; MetaNetX MNXR99634

3. Farnesyltranstransferase (FRTT), EC 2.5.1.29
   Farnesyl diphosphate + Isopentenyl diphosphate → 2-trans,6-trans,10-trans-geranylgeranyl diphosphate(3-) + Diphosphate  (cytosol)
   Genes: SIC_RS14970 or SIC_RS14975
   MetaNetX MNXR55435

4. Farnesyltranstransferase (Trans, Trans, Cis-Geranylgeranyl Diphosphate-Generating) (FT), EC 2.5.1.-
   Farnesyl diphosphate + Isopentenyl diphosphate → Diphosphate + trans,trans,cis-Geranylgeranyl diphosphate  (cytosol)
   Genes: SIC_RS12095
   MetaNetX MNXR99666

Genes: SIC_RS12915, SIC_RS14970, SIC_RS14975, SIC_RS12095